Butanoate metabolism - Enterococcus sp. CR-Ec1
KEGG pathway eni00650
Organism: Enterococcus sp. CR-Ec1 (Prokaryotes > Bacteria > Bacilli > Enterococcus)
Projected from a reference pathway through KEGG orthologs, so not all of it need apply to this organism.
Only part of this genome's gene assignments is listed here.
Class: Metabolism > Carbohydrate metabolism

## GABA (gamma-Aminobutyrate) shunt (module M00027, partly present)
Step 1: L-Glutamate => 4-Aminobutanoate. L-Glutamate <=> 4-Aminobutanoate + CO2 (R00261, EC 4.1.1.15). Catalysed by glutamate decarboxylase: CXM95_17060.
Step 2: 4-Aminobutanoate <=> Succinate semialdehyde. Reaction R01648 or R10178.
Step 3: Succinate semialdehyde => Succinate. Succinate semialdehyde + NAD+ + H2O <=> Succinate + NADH + H+ (R00713, EC 1.2.1.16). Catalysed by succinate-semialdehyde dehydrogenase / glutarate-semialdehyde dehydrogenase: gabD (CXM95_08160). Alternatively: Succinate semialdehyde + NADP+ + H2O <=> Succinate + NADPH + H+ (R00714, EC 1.2.1.16, 1.2.1.79). Catalysed by succinate-semialdehyde dehydrogenase / glutarate-semialdehyde dehydrogenase: gabD.

## Further reactions
  Pyruvate => Acetyl-CoA. Acetyl-CoA + Formate <=> CoA + Pyruvate (R00212, EC 2.3.1.54). Catalysed by formate C-acetyltransferase: CXM95_06360.
  Pyruvate => (S)-2-Acetolactate. (S)-2-Acetolactate + CO2 <=> 2 Pyruvate (R00226, EC 2.2.1.6). Catalysed by acetolactate synthase I/II/III large subunit: ilvB (CXM95_05665).
  (S)-2-Acetolactate => (R)-Acetoin. (S)-2-Acetolactate <=> (R)-Acetoin + CO2 (R02948, EC 4.1.1.5). Catalysed by acetolactate decarboxylase: budA (CXM95_00940).
  Pyruvate => Acetyl-CoA. 2 Reduced ferredoxin + Acetyl-CoA + CO2 + 2 H+ <=> 2 Oxidized ferredoxin + Pyruvate + CoA (R01196, EC 1.2.7.1). Catalysed by pyruvate-ferredoxin/flavodoxin oxidoreductase: nifJ (CXM95_09680).
